SRR9205753.asm1 (Gibbons-Lab/2021_microbiome_course_data): Transport of unknown mechanism
Organism: an organism or community that the file does not name
6 reactions and 1 gene.
The model file names no subsystems; reactions are grouped by the subsystem or pathway that their identifiers have in BiGG, VMH, KEGG or MetaCyc, so a group may be only a fragment of its pathway.

1. Acetamide transport, extracellular
   Acetamide [extracellular space] => Acetamide [cytosol]

2. Release of biotin across the basolatral membrane
   Biotin [cytosol] <=> Biotin [extracellular space]

3. DH23t
   2,3-Dihydroxybenzoate [cytosol] + H+ [cytosol] => 2,3-dihydroxybenzoate [extracellular space]

4. HAMt
   Hydroxylamine [extracellular space] => Hydroxylamine [cytosol]

5. IBTOLt
   Isobutanol [cytosol] => Isobutanol [extracellular space]

6. Inorganic phosphate exchange, diffusion
   Phosphate [cytosol] => Phosphate [extracellular space]
   Genes: k141_53_47